sucrose degradation III (sucrose invertase) in an organism or community that the file does not name
Subsystem of AC (cumbof/muODE), a genome-scale metabolic model of an organism or community that the file does not name. It holds 47 reactions and 4 genes.

reaction | equation | compartment | EC | gene rule | PMID
sucrose glucohydrolase | H2O + Sucrose -> D-Glucose + D-Fructose | cytosol | 3.2.1.26, 3.2.1.48 | CP102254_1_1053 or CP102254_1_863 | -
ATP:D-glucose 6-phosphotransferase | D-Glucose + ATP -> H+ + ADP + D-glucose-6-phosphate | cytosol | 2.7.1.1, 2.7.1.2 | CP102254_1_2760 | -
D-glucose-6-phosphate aldose-ketose-isomerase | D-glucose-6-phosphate <-> D-fructose-6-phosphate | cytosol | 5.3.1.9 | CP102254_1_3398 | -
beta-D-Glucose 6-phosphate ketol-isomerase | beta-D-Glucose 6-phosphate <-> D-fructose-6-phosphate | cytosol | 5.3.1.9 | CP102254_1_3398 | -
alpha-D-Glucose 6-phosphate ketol-isomerase | D-glucose-6-phosphate <-> beta-D-Glucose 6-phosphate | cytosol | 5.3.1.9 | CP102254_1_3398 | -
ITP:D-glucose 6-phosphotransferase | D-Glucose + ITP -> H+ + D-glucose-6-phosphate + IDP | cytosol | 2.7.1.1, 2.7.1.2 | CP102254_1_2760 | -
dATP:D-glucose 6-phosphotransferase | D-Glucose + dATP -> H+ + D-glucose-6-phosphate + dADP | cytosol | 2.7.1.1, 2.7.1.2 | CP102254_1_2760 | -
ATP:D-fructose 6-phosphotransferase | ATP + D-Fructose -> H+ + ADP + D-fructose-6-phosphate | cytosol | 2.7.1.1, 2.7.1.2 | CP102254_1_2760 | -
ITP:D-fructose 6-phosphotransferase | ITP + D-Fructose -> H+ + IDP + D-fructose-6-phosphate | cytosol | 2.7.1.1, 2.7.1.2 | CP102254_1_2760 | -
dATP:D-fructose 6-phosphotransferase | D-Fructose + dATP -> H+ + D-fructose-6-phosphate + dADP | cytosol | 2.7.1.1, 2.7.1.2 | CP102254_1_2760 | -
ATP:D-fructose 6-phosphotransferase | ATP + D-Fructose -> H+ + ADP + 6-O-phosphonato-beta-D-fructofuranose | cytosol | 2.7.1.1, 2.7.1.2 | CP102254_1_2760 | -
alpha-D-Glucose 6-phosphate ketol-isomerase | 6-O-phosphonato-alpha-D-glucopyranose <-> 6-O-phosphonato-beta-D-fructofuranose | cytosol | 5.3.1.9 | CP102254_1_3398 | -
ITP:D-fructose 6-phosphotransferase | ITP + D-Fructose -> H+ + IDP + 6-O-phosphonato-beta-D-fructofuranose | cytosol | 2.7.1.1, 2.7.1.2 | CP102254_1_2760 | -
dATP:D-fructose 6-phosphotransferase | D-Fructose + dATP -> H+ + dADP + 6-O-phosphonato-beta-D-fructofuranose | cytosol | 2.7.1.1, 2.7.1.2 | CP102254_1_2760 | -
ATP:D-mannose 6-phosphotransferase | ATP + D-Mannose -> H+ + ADP + D-mannose-6-phosphate | cytosol | 2.7.1.1, 2.7.1.2 | CP102254_1_2760 | -
ITP:D-mannose 6-phosphotransferase | ITP + D-Mannose -> H+ + IDP + D-mannose-6-phosphate | cytosol | 2.7.1.1, 2.7.1.2 | CP102254_1_2760 | -
dATP:D-mannose 6-phosphotransferase | dATP + D-Mannose -> H+ + D-mannose-6-phosphate + dADP | cytosol | 2.7.1.1, 2.7.1.2 | CP102254_1_2760 | -
ATP:beta-D-glucose 6-phosphotransferase | beta-D-Glucose + ATP -> H+ + ADP + beta-D-Glucose 6-phosphate | cytosol | 2.7.1.1, 2.7.1.2 | CP102254_1_2760 | -
ATP:D-glucosamine 6-phosphotransferase | ATP + GLUM -> H+ + ADP + D-Glucosamine phosphate | cytosol | 2.7.1.1, 2.7.1.2 | CP102254_1_2760 | -
ITP:D-glucosamine 6-phosphotransferase | ITP + GLUM -> H+ + IDP + D-Glucosamine phosphate | cytosol | 2.7.1.1, 2.7.1.2 | CP102254_1_2760 | -
dATP:D-glucosamine 6-phosphotransferase | dATP + GLUM -> H+ + D-Glucosamine phosphate + dADP | cytosol | 2.7.1.1, 2.7.1.2 | CP102254_1_2760 | -
Raffinose fructohydrolase | H2O + Melitose -> D-Fructose + Melibiose | cytosol | 3.2.1.26, 3.2.1.48 | CP102254_1_1053 | -
ATP:D-hexose 6-phosphotransferase | ATP + D-Hexose -> ADP + D-Hexose 6-phosphate | cytosol | 2.7.1.1, 2.7.1.2 | CP102254_1_2760 | -
ITP:D-hexose 6-phosphotransferase | ITP + D-Hexose -> IDP + D-Hexose 6-phosphate | cytosol | 2.7.1.1, 2.7.1.2 | CP102254_1_2760 | -
dATP:D-hexose 6-phosphotransferase | dATP + D-Hexose -> dADP + D-Hexose 6-phosphate | cytosol | 2.7.1.1, 2.7.1.2 | CP102254_1_2760 | -
ATP:D-hexose 6-phosphotransferase | ATP + Sorbitol -> H+ + ADP + Sorbitol 6-phosphate | cytosol | 2.7.1.1, 2.7.1.2 | CP102254_1_2760 | -
ITP:D-hexose 6-phosphotransferase | ITP + Sorbitol -> H+ + IDP + Sorbitol 6-phosphate | cytosol | 2.7.1.1, 2.7.1.2 | CP102254_1_2760 | -
dATP:D-hexose 6-phosphotransferase | dATP + Sorbitol -> H+ + dADP + Sorbitol 6-phosphate | cytosol | 2.7.1.1, 2.7.1.2 | CP102254_1_2760 | -
Stachyose fructohydrolase | H2O + Stachyose -> D-Fructose + Manninotriose | cytosol | 3.2.1.26, 3.2.1.48 | CP102254_1_1053 | -
Sucrose 6-phosphate fructohydrolase | H2O + 6-Phosphosucrose -> D-glucose-6-phosphate + D-Fructose | cytosol | 3.2.1.26, 3.2.1.48 | CP102254_1_1053 | -
ITP:D-glucose 6-phosphotransferase | beta-D-Glucose + ITP -> H+ + IDP + beta-D-Glucose 6-phosphate | cytosol | 2.7.1.1, 2.7.1.2 | CP102254_1_2760 | -
sucrose alpha-glucohydrolase | H2O + Sucrose -> ALPHA-D-GLUCOSE + FRUCTOSE | cytosol | 3.2.1.26, 3.2.1.48 | CP102254_1_1053 | -
ITP:D-glucose 6-phosphotransferase | ITP + ALPHA-D-GLUCOSE -> H+ + IDP + 6-O-phosphonato-alpha-D-glucopyranose | cytosol | 2.7.1.1, 2.7.1.2 | CP102254_1_2760 | -
dATP:D-glucose 6-phosphotransferase | dATP + ALPHA-D-GLUCOSE -> H+ + dADP + 6-O-phosphonato-alpha-D-glucopyranose | cytosol | 2.7.1.1, 2.7.1.2 | CP102254_1_2760 | -
ATP:alpha-D-glucose 6-phosphotransferase | ATP + ALPHA-D-GLUCOSE -> H+ + ADP + 6-O-phosphonato-alpha-D-glucopyranose | cytosol | 2.7.1.1, 2.7.1.2 | CP102254_1_2760 | -
ATP:D-fructose 6-phosphotransferase | ATP + FRUCTOSE -> H+ + ADP + 6-O-phosphonato-beta-D-fructofuranose | cytosol | 2.7.1.1, 2.7.1.2 | CP102254_1_2760 | -
dATP:D-glucose 6-phosphotransferase | beta-D-Glucose + dATP -> H+ + dADP + beta-D-Glucose 6-phosphate | cytosol | 2.7.1.1, 2.7.1.2 | CP102254_1_2760 | -
ATP:D-mannose 6-phosphotransferase | ATP + ALPHA-D-MANNOSE -> H+ + ADP + D-mannose-6-phosphate | cytosol | 2.7.1.1, 2.7.1.2 | CP102254_1_2760 | -
ATP:D-mannose 6-phosphotransferase | ATP + beta-D-Mannose -> H+ + ADP + D-mannose-6-phosphate | cytosol | 2.7.1.1, 2.7.1.2 | CP102254_1_2760 | -
ITP:D-mannose 6-phosphotransferase | ITP + ALPHA-D-MANNOSE -> H+ + IDP + D-mannose-6-phosphate | cytosol | 2.7.1.1, 2.7.1.2 | CP102254_1_2760 | -
ITP:D-mannose 6-phosphotransferase | ITP + beta-D-Mannose -> H+ + IDP + D-mannose-6-phosphate | cytosol | 2.7.1.1, 2.7.1.2 | CP102254_1_2760 | -
dATP:D-mannose 6-phosphotransferase | dATP + ALPHA-D-MANNOSE -> H+ + D-mannose-6-phosphate + dADP | cytosol | 2.7.1.1, 2.7.1.2 | CP102254_1_2760 | -
dATP:D-mannose 6-phosphotransferase | dATP + beta-D-Mannose -> H+ + D-mannose-6-phosphate + dADP | cytosol | 2.7.1.1, 2.7.1.2 | CP102254_1_2760 | -
ATP:D-glucosamine 6-phosphotransferase | ATP + beta-D-Glucosamine -> H+ + ADP + D-Glucosamine phosphate | cytosol | 2.7.1.1, 2.7.1.2 | CP102254_1_2760 | -
ITP:D-glucosamine 6-phosphotransferase | ITP + beta-D-Glucosamine -> H+ + IDP + D-Glucosamine phosphate | cytosol | 2.7.1.1, 2.7.1.2 | CP102254_1_2760 | -
dATP:D-glucosamine 6-phosphotransferase | dATP + beta-D-Glucosamine -> H+ + D-Glucosamine phosphate + dADP | cytosol | 2.7.1.1, 2.7.1.2 | CP102254_1_2760 | -
R06102 | H2O + 6-Phosphosucrose -> 6-O-phosphonato-alpha-D-glucopyranose + FRUCTOSE | cytosol | 3.2.1.26, 3.2.1.48 | CP102254_1_1053 | -

Genes: CP102254_1_2760, CP102254_1_3398, CP102254_1_1053, CP102254_1_863